Metabolic pathways - Cellulomonas sp. H30R-01 (part 1 of 7)
KEGG pathway celh01100
Organism: Cellulomonas sp. H30R-01 (Prokaryotes > Bacteria > Actinomycetota > Cellulomonas)
Projected from a reference pathway through KEGG orthologs, so not all of it need apply to this organism.
Class: Pathway map

## Citrate cycle (TCA cycle, Krebs cycle) (module M00009, complete in this genome)
(1) Acetyl-CoA + Oxaloacetate <=> Citrate. Citrate + CoA <=> Acetyl-CoA + H2O + Oxaloacetate (R00351, EC 2.3.3.1, 2.3.3.5). Catalysed by citrate synthase: GXP71_01375; 2-methylcitrate synthase: GXP71_03165.
(2) Citrate <=> Isocitrate. Citrate <=> cis-Aconitate + H2O (R01325, EC 4.2.1.3). Catalysed by aconitate hydratase A / 2-methylisocitrate dehydratase: GXP71_07540. Then: Isocitrate <=> cis-Aconitate + H2O (R01900, EC 4.2.1.3). Catalysed by aconitate hydratase A / 2-methylisocitrate dehydratase: GXP71_07540. Alternatively: Citrate <=> Isocitrate (R01324, EC 4.2.1.3). Catalysed by aconitate hydratase A / 2-methylisocitrate dehydratase: GXP71_07540.
(3) Isocitrate <=> 2-Oxoglutarate. Isocitrate + NADP+ <=> Oxalosuccinate + NADPH + H+ (R01899, EC 1.1.1.42). Catalysed by isocitrate dehydrogenase: GXP71_10730. Then: Oxalosuccinate <=> 2-Oxoglutarate + CO2 (R00268, EC 1.1.1.42). Catalysed by isocitrate dehydrogenase: GXP71_10730. Alternatively: Isocitrate + NADP+ <=> 2-Oxoglutarate + CO2 + NADPH + H+ (R00267, EC 1.1.1.42). Catalysed by isocitrate dehydrogenase: GXP71_10730.
(4) 2-Oxoglutarate + Enzyme N6-(lipoyl)lysine => [Dihydrolipoyllysine-residue succinyltransferase] S-succinyldihydrolipoyllysine. 2-Oxoglutarate + Thiamin diphosphate <=> 3-Carboxy-1-hydroxypropyl-ThPP + CO2 (R00621, EC 1.2.4.2). Catalysed by multifunctional 2-oxoglutarate metabolism enzyme: GXP71_02680. Then: 3-Carboxy-1-hydroxypropyl-ThPP + Enzyme N6-(lipoyl)lysine <=> [Dihydrolipoyllysine-residue succinyltransferase] S-succinyldihydrolipoyllysine + Thiamin diphosphate (R03316, EC 1.2.4.2). Catalysed by multifunctional 2-oxoglutarate metabolism enzyme: GXP71_02680. Alternatively: 2-Oxoglutarate + Enzyme N6-(lipoyl)lysine <=> [Dihydrolipoyllysine-residue succinyltransferase] S-succinyldihydrolipoyllysine + CO2 (R01700, EC 1.2.4.2). Catalysed by multifunctional 2-oxoglutarate metabolism enzyme: GXP71_02680.
(5) [Dihydrolipoyllysine-residue succinyltransferase] S-succinyldihydrolipoyllysine => Succinyl-CoA + Enzyme N6-(dihydrolipoyl)lysine. Succinyl-CoA + Enzyme N6-(dihydrolipoyl)lysine <=> CoA + [Dihydrolipoyllysine-residue succinyltransferase] S-succinyldihydrolipoyllysine (R02570, EC 2.3.1.61). Catalysed by multifunctional 2-oxoglutarate metabolism enzyme: GXP71_02680.
(6) Enzyme N6-(dihydrolipoyl)lysine <=> Enzyme N6-(lipoyl)lysine. Enzyme N6-(dihydrolipoyl)lysine + NAD+ <=> Enzyme N6-(lipoyl)lysine + NADH + H+ (R07618, EC 1.8.1.4). Catalysed by dihydrolipoyl dehydrogenase: lpdA (GXP71_07920).
(7) Succinyl-CoA <=> Succinate. ATP + Succinate + CoA <=> ADP + Orthophosphate + Succinyl-CoA (R00405, EC 6.2.1.5). Catalysed by succinyl-CoA synthetase alpha subunit: sucD (GXP71_10770); succinyl-CoA synthetase beta subunit: sucC (GXP71_10775).
(8) Succinate <=> Fumarate. Quinone + Succinate <=> Hydroquinone + Fumarate (R02164, EC 1.3.5.1). Catalysed by succinate dehydrogenase flavoprotein subunit: GXP71_01470, GXP71_13710; succinate dehydrogenase iron-sulfur subunit: GXP71_01465; succinate dehydrogenase cytochrome b subunit: sdhC (GXP71_01480); succinate dehydrogenase membrane anchor subunit: sdhD (GXP71_01475).
(9) Fumarate <=> (S)-Malate. (S)-Malate <=> Fumarate + H2O (R01082, EC 4.2.1.2). Catalysed by fumarate hydratase, class II: GXP71_01165.
(10) (S)-Malate <=> Oxaloacetate. (S)-Malate + NAD+ <=> Oxaloacetate + NADH + H+ (R00342, EC 1.1.1.37). Catalysed by malate dehydrogenase: GXP71_10725. Alternatively: (S)-Malate + Quinone <=> Oxaloacetate + Hydroquinone (R00361, EC 1.1.5.4). Catalysed by malate dehydrogenase (quinone): mqo (GXP71_06455).

## Pentose phosphate pathway (Pentose phosphate cycle) (module M00004, complete in this genome)
(1) beta-D-Glucose 6-phosphate <=> D-Glucono-1,5-lactone 6-phosphate. beta-D-Glucose 6-phosphate + NADP+ <=> D-Glucono-1,5-lactone 6-phosphate + NADPH + H+ (R02736, EC 1.1.1.363, 1.1.1.49). Catalysed by glucose-6-phosphate 1-dehydrogenase: zwf (GXP71_05585), GXP71_06250. Alternatively: beta-D-Glucose 6-phosphate + NAD+ <=> D-Glucono-1,5-lactone 6-phosphate + NADH + H+ (R10907, EC 1.1.1.363). Catalysed by glucose-6-phosphate 1-dehydrogenase: zwf, GXP71_06250.
(2) D-Glucono-1,5-lactone 6-phosphate <=> 6-Phospho-D-gluconate. D-Glucono-1,5-lactone 6-phosphate + H2O <=> 6-Phospho-D-gluconate (R02035, EC 3.1.1.31). Catalysed by 6-phosphogluconolactonase: pgl (GXP71_06240).
(3) 6-Phospho-D-gluconate <=> D-Ribulose 5-phosphate. 6-Phospho-D-gluconate + NADP+ <=> D-Ribulose 5-phosphate + CO2 + NADPH + H+ (R01528, EC 1.1.1.44). Catalysed by 6-phosphogluconate dehydrogenase: gndA (GXP71_07435), gndA (GXP71_08970), gnd (GXP71_16505). Alternatively: 6-Phospho-D-gluconate + NAD+ <=> D-Ribulose 5-phosphate + CO2 + NADH + H+ (R10221, EC 1.1.1.343). Catalysed by 6-phosphogluconate dehydrogenase: gndA, gnd.
(4) D-Ribulose 5-phosphate <=> D-Xylulose 5-phosphate (R01529, EC 5.1.3.1). Catalysed by ribulose-phosphate 3-epimerase: GXP71_00085, rpe (GXP71_06725).
(5) From the product of step 3: D-Ribulose 5-phosphate <=> D-Ribose 5-phosphate. D-Ribose 5-phosphate <=> D-Ribulose 5-phosphate (R01056, EC 5.3.1.6). Catalysed by ribose 5-phosphate isomerase B: GXP71_03860.
(6) D-Ribose 5-phosphate + D-Xylulose 5-phosphate <=> Sedoheptulose 7-phosphate + D-Glyceraldehyde 3-phosphate. Sedoheptulose 7-phosphate + D-Glyceraldehyde 3-phosphate <=> D-Ribose 5-phosphate + D-Xylulose 5-phosphate (R01641, EC 2.2.1.1). Catalysed by transketolase: GXP71_06260.
(7) Sedoheptulose 7-phosphate + D-Glyceraldehyde 3-phosphate <=> D-Erythrose 4-phosphate + D-Fructose 6-phosphate (R08575, EC 2.2.1.2). Catalysed by transaldolase: tal (GXP71_06255).
(8) D-Erythrose 4-phosphate + D-Xylulose 5-phosphate <=> D-Fructose 6-phosphate + D-Glyceraldehyde 3-phosphate. D-Fructose 6-phosphate + D-Glyceraldehyde 3-phosphate <=> D-Erythrose 4-phosphate + D-Xylulose 5-phosphate (R01067, EC 2.2.1.1). Catalysed by transketolase: GXP71_06260.
(9) D-Fructose 6-phosphate <=> alpha-D-Glucose 6-phosphate. alpha-D-Glucose 6-phosphate <=> D-Fructose 6-phosphate (R13199, EC 5.3.1.9). Catalysed by glucose-6-phosphate isomerase: pgi (GXP71_03510).
(10) alpha-D-Glucose 6-phosphate <=> beta-D-Glucose 6-phosphate (R02739, EC 5.3.1.9). Catalysed by glucose-6-phosphate isomerase: pgi.

## Valine/isoleucine biosynthesis, pyruvate => valine / 2-oxobutanoate => isoleucine (module M00019, complete in this genome)
(1) Pyruvate <=> (S)-2-Acetolactate. (S)-2-Acetolactate + CO2 <=> 2 Pyruvate (R00226, EC 2.2.1.6). Catalysed by acetolactate synthase I/II/III large subunit: GXP71_02410, GXP71_06020; acetolactate synthase I/III small subunit: ilvN (GXP71_02415).
(2) (S)-2-Acetolactate <=> 3-Hydroxy-3-methyl-2-oxobutanoic acid (R05071, EC 1.1.1.86). Catalysed by ketol-acid reductoisomerase: ilvC (GXP71_02420).
(3) 3-Hydroxy-3-methyl-2-oxobutanoic acid => (R)-2,3-Dihydroxy-3-methylbutanoate. (R)-2,3-Dihydroxy-3-methylbutanoate + NADP+ <=> 3-Hydroxy-3-methyl-2-oxobutanoic acid + NADPH + H+ (R04440, EC 1.1.1.86). Catalysed by ketol-acid reductoisomerase: ilvC.
  Alternative to steps 2-3: (S)-2-Acetolactate => (R)-2,3-Dihydroxy-3-methylbutanoate. (R)-2,3-Dihydroxy-3-methylbutanoate + NADP+ <=> (S)-2-Acetolactate + NADPH + H+ (R04439, EC 1.1.1.86). Catalysed by ketol-acid reductoisomerase: ilvC.
(4) (R)-2,3-Dihydroxy-3-methylbutanoate <=> 3-Methyl-2-oxobutanoic acid. (R)-2,3-Dihydroxy-3-methylbutanoate <=> 3-Methyl-2-oxobutanoic acid + H2O (R04441, EC 4.2.1.9). Catalysed by dihydroxy-acid dehydratase: ilvD (GXP71_02280), ilvD (GXP71_02310).
(5) 3-Methyl-2-oxobutanoic acid <=> L-Valine. L-Valine + 2-Oxoglutarate <=> 3-Methyl-2-oxobutanoic acid + L-Glutamate (R01214, EC 2.6.1.42). Catalysed by branched-chain amino acid aminotransferase: GXP71_02435, GXP71_07150.
(6) New starting compound: 2-Oxobutanoate <=> (S)-2-Aceto-2-hydroxybutanoate. Pyruvate + 2-Oxobutanoate <=> (S)-2-Aceto-2-hydroxybutanoate + CO2 (R08648, EC 2.2.1.6). Catalysed by acetolactate synthase I/II/III large subunit: GXP71_02410, GXP71_06020; acetolactate synthase I/III small subunit: ilvN.
(7) (S)-2-Aceto-2-hydroxybutanoate <=> (R)-3-Hydroxy-3-methyl-2-oxopentanoate (R05069, EC 1.1.1.86). Catalysed by ketol-acid reductoisomerase: ilvC.
(8) (R)-3-Hydroxy-3-methyl-2-oxopentanoate => (R)-2,3-Dihydroxy-3-methylpentanoate. (R)-2,3-Dihydroxy-3-methylpentanoate + NADP+ <=> (R)-3-Hydroxy-3-methyl-2-oxopentanoate + NADPH + H+ (R05068, EC 1.1.1.86). Catalysed by ketol-acid reductoisomerase: ilvC.
(9) (R)-2,3-Dihydroxy-3-methylpentanoate <=> (S)-3-Methyl-2-oxopentanoic acid. (R)-2,3-Dihydroxy-3-methylpentanoate <=> (S)-3-Methyl-2-oxopentanoic acid + H2O (R05070, EC 4.2.1.9). Catalysed by dihydroxy-acid dehydratase: ilvD.
(10) (S)-3-Methyl-2-oxopentanoic acid <=> L-Isoleucine. L-Isoleucine + 2-Oxoglutarate <=> (S)-3-Methyl-2-oxopentanoic acid + L-Glutamate (R02199, EC 2.6.1.42). Catalysed by branched-chain amino acid aminotransferase: GXP71_02435, GXP71_07150.

## De novo purine biosynthesis, PRPP + glutamine => IMP (module M00048, complete in this genome)
(1) 5-Phospho-alpha-D-ribose 1-diphosphate + L-Glutamine <=> 5-Phosphoribosylamine. 5-Phosphoribosylamine + Diphosphate + L-Glutamate <=> L-Glutamine + 5-Phospho-alpha-D-ribose 1-diphosphate + H2O (R01072, EC 2.4.2.14). Catalysed by amidophosphoribosyltransferase: GXP71_19890.
(2) 5-Phosphoribosylamine <=> 5'-Phosphoribosylglycinamide. ATP + 5-Phosphoribosylamine + Glycine <=> ADP + Orthophosphate + 5'-Phosphoribosylglycinamide (R04144, EC 6.3.4.13). Catalysed by phosphoribosylamine---glycine ligase: purD (GXP71_13415).
(3) 5'-Phosphoribosylglycinamide <=> 5'-Phosphoribosyl-N-formylglycinamide. 10-Formyltetrahydrofolate + 5'-Phosphoribosylglycinamide <=> Tetrahydrofolate + 5'-Phosphoribosyl-N-formylglycinamide (R04325, EC 2.1.2.2). Catalysed by phosphoribosylglycinamide formyltransferase 1: GXP71_10755.
(4) 5'-Phosphoribosyl-N-formylglycinamide <=> 2-(Formamido)-N1-(5'-phosphoribosyl)acetamidine. ATP + 5'-Phosphoribosyl-N-formylglycinamide + L-Glutamine + H2O <=> ADP + Orthophosphate + 2-(Formamido)-N1-(5'-phosphoribosyl)acetamidine + L-Glutamate (R04463, EC 6.3.5.3). Catalysed by phosphoribosylformylglycinamidine synthase subunit PurS: purS (GXP71_13350); phosphoribosylformylglycinamidine synthase subunit PurQ / glutaminase: purQ (GXP71_13345); phosphoribosylformylglycinamidine synthase subunit PurL: purL (GXP71_13140).
(5) 2-(Formamido)-N1-(5'-phosphoribosyl)acetamidine <=> Aminoimidazole ribotide. ATP + 2-(Formamido)-N1-(5'-phosphoribosyl)acetamidine <=> ADP + Orthophosphate + Aminoimidazole ribotide (R04208, EC 6.3.3.1). Catalysed by phosphoribosylformylglycinamidine cyclo-ligase: GXP71_19895.
(6) Aminoimidazole ribotide <=> 5-Carboxyamino-1-(5-phospho-D-ribosyl)imidazole. ATP + Aminoimidazole ribotide + HCO3- <=> ADP + Orthophosphate + 5-Carboxyamino-1-(5-phospho-D-ribosyl)imidazole (R07404, EC 6.3.4.18). Catalysed by 5-(carboxyamino)imidazole ribonucleotide synthase: GXP71_09805.
(7) 5-Carboxyamino-1-(5-phospho-D-ribosyl)imidazole <=> 1-(5-Phospho-D-ribosyl)-5-amino-4-imidazolecarboxylate (R07405, EC 5.4.99.18). Catalysed by 5-(carboxyamino)imidazole ribonucleotide mutase: purE (GXP71_09800).
(8) 1-(5-Phospho-D-ribosyl)-5-amino-4-imidazolecarboxylate <=> 1-(5'-Phosphoribosyl)-5-amino-4-(N-succinocarboxamide)-imidazole. ATP + 1-(5-Phospho-D-ribosyl)-5-amino-4-imidazolecarboxylate + L-Aspartate <=> ADP + Orthophosphate + 1-(5'-Phosphoribosyl)-5-amino-4-(N-succinocarboxamide)-imidazole (R04591, EC 6.3.2.6). Catalysed by phosphoribosylaminoimidazole-succinocarboxamide synthase: GXP71_13400.
(9) 1-(5'-Phosphoribosyl)-5-amino-4-(N-succinocarboxamide)-imidazole <=> 1-(5'-Phosphoribosyl)-5-amino-4-imidazolecarboxamide. 1-(5'-Phosphoribosyl)-5-amino-4-(N-succinocarboxamide)-imidazole <=> Fumarate + 1-(5'-Phosphoribosyl)-5-amino-4-imidazolecarboxamide (R04559, EC 4.3.2.2). Catalysed by adenylosuccinate lyase: purB (GXP71_17595).
(10) 1-(5'-Phosphoribosyl)-5-amino-4-imidazolecarboxamide <=> 1-(5'-Phosphoribosyl)-5-formamido-4-imidazolecarboxamide. 10-Formyltetrahydrofolate + 1-(5'-Phosphoribosyl)-5-amino-4-imidazolecarboxamide <=> Tetrahydrofolate + 1-(5'-Phosphoribosyl)-5-formamido-4-imidazolecarboxamide (R04560, EC 2.1.2.3). Catalysed by phosphoribosylaminoimidazolecarboxamide formyltransferase / IMP cyclohydrolase: purH (GXP71_10750).
(11) 1-(5'-Phosphoribosyl)-5-formamido-4-imidazolecarboxamide <=> IMP. IMP + H2O <=> 1-(5'-Phosphoribosyl)-5-formamido-4-imidazolecarboxamide (R01127, EC 3.5.4.10). Catalysed by phosphoribosylaminoimidazolecarboxamide formyltransferase / IMP cyclohydrolase: purH.

## Glycolysis (Embden-Meyerhof pathway), glucose => pyruvate (module M00001, complete in this genome)
(1) alpha-D-Glucose <=> alpha-D-Glucose 6-phosphate. ATP + alpha-D-Glucose <=> ADP + alpha-D-Glucose 6-phosphate (R01786, EC 2.7.1.2). Catalysed by glucokinase: GXP71_03555, GXP71_07730. Alternatively: Polyphosphate + alpha-D-Glucose <=> Polyphosphate + alpha-D-Glucose 6-phosphate (R02189, EC 2.7.1.63). Catalysed by polyphosphate glucokinase: GXP71_08100, GXP71_11205.
(2) alpha-D-Glucose 6-phosphate <=> D-Fructose 6-phosphate. Reaction R13199 (pgi), as in step 9 of module M00004.
(3) D-Fructose 6-phosphate <=> D-Fructose 1,6-bisphosphate. ATP + D-Fructose 6-phosphate <=> ADP + D-Fructose 1,6-bisphosphate (R00756, EC 2.7.1.11). Catalysed by ATP-dependent phosphofructokinase / diphosphate-dependent phosphofructokinase: GXP71_06135.
(4) D-Fructose 1,6-bisphosphate <=> Glycerone phosphate + D-Glyceraldehyde 3-phosphate (R01068, EC 4.1.2.13). Catalysed by fructose-bisphosphate aldolase, class II: fbaA (GXP71_13455).
(5) Glycerone phosphate <=> D-Glyceraldehyde 3-phosphate. D-Glyceraldehyde 3-phosphate <=> Glycerone phosphate (R01015, EC 5.3.1.1). Catalysed by triosephosphate isomerase (TIM): GXP71_06225.
(6) D-Glyceraldehyde 3-phosphate <=> 3-Phospho-D-glyceroyl phosphate. D-Glyceraldehyde 3-phosphate + Orthophosphate + NAD+ <=> 3-Phospho-D-glyceroyl phosphate + NADH + H+ (R01061, EC 1.2.1.12). Catalysed by glyceraldehyde 3-phosphate dehydrogenase (phosphorylating): gap (GXP71_06215).
(7) 3-Phospho-D-glyceroyl phosphate <=> 3-Phospho-D-glycerate. ATP + 3-Phospho-D-glycerate <=> ADP + 3-Phospho-D-glyceroyl phosphate (R01512, EC 2.7.2.3). Catalysed by phosphoglycerate kinase: GXP71_06220.
(8) 3-Phospho-D-glycerate <=> 2-Phospho-D-glycerate. 2-Phospho-D-glycerate <=> 3-Phospho-D-glycerate (R01518, EC 5.4.2.11). Catalysed by 2,3-bisphosphoglycerate-dependent phosphoglycerate mutase: GXP71_19335.
(9) 2-Phospho-D-glycerate <=> Phosphoenolpyruvate. 2-Phospho-D-glycerate <=> Phosphoenolpyruvate + H2O (R00658, EC 4.2.1.11). Catalysed by enolase 1/2/3: eno (GXP71_00895), GXP71_16765.
(10) Phosphoenolpyruvate <=> Pyruvate. ATP + Pyruvate <=> ADP + Phosphoenolpyruvate (R00200, EC 2.7.1.40). Catalysed by pyruvate kinase: pyk (GXP71_05920).

## Histidine biosynthesis, PRPP => histidine (module M00026, complete in this genome)
(1) 5-Phospho-alpha-D-ribose 1-diphosphate <=> 1-(5-Phospho-D-ribosyl)-ATP. 1-(5-Phospho-D-ribosyl)-ATP + Diphosphate <=> ATP + 5-Phospho-alpha-D-ribose 1-diphosphate (R01071, EC 2.4.2.17). Catalysed by ATP phosphoribosyltransferase: GXP71_06690.
(2) 1-(5-Phospho-D-ribosyl)-ATP <=> Phosphoribosyl-AMP. 1-(5-Phospho-D-ribosyl)-ATP + H2O <=> Phosphoribosyl-AMP + Diphosphate (R04035, EC 3.6.1.31). Catalysed by phosphoribosyl-ATP pyrophosphohydrolase: GXP71_06695.
(3) Phosphoribosyl-AMP <=> 5-(5-Phospho-D-ribosylaminoformimino)-1-(5-phosphoribosyl)-imidazole-4-carboxamide. Phosphoribosyl-AMP + H2O <=> 5-(5-Phospho-D-ribosylaminoformimino)-1-(5-phosphoribosyl)-imidazole-4-carboxamide (R04037, EC 3.5.4.19). Catalysed by phosphoribosyl-AMP cyclohydrolase: hisI (GXP71_05855).
(4) 5-(5-Phospho-D-ribosylaminoformimino)-1-(5-phosphoribosyl)-imidazole-4-carboxamide <=> N-(5'-Phospho-D-1'-ribulosylformimino)-5-amino-1-(5''-phospho-D-ribosyl)-4-imidazolecarboxamide (R04640, EC 5.3.1.16). Catalysed by phosphoribosyl isomerase A: priA (GXP71_04975).
(5) N-(5'-Phospho-D-1'-ribulosylformimino)-5-amino-1-(5''-phospho-D-ribosyl)-4-imidazolecarboxamide <=> D-erythro-1-(Imidazol-4-yl)glycerol 3-phosphate. N-(5'-Phospho-D-1'-ribulosylformimino)-5-amino-1-(5''-phospho-D-ribosyl)-4-imidazolecarboxamide + L-Glutamine <=> D-erythro-1-(Imidazol-4-yl)glycerol 3-phosphate + 1-(5'-Phosphoribosyl)-5-amino-4-imidazolecarboxamide + L-Glutamate (R04558, EC 4.3.2.10). Catalysed by imidazole glycerol-phosphate synthase subunit HisF: hisF (GXP71_05835); imidazole glycerol-phosphate synthase subunit HisH: hisH (GXP71_04970).
(6) D-erythro-1-(Imidazol-4-yl)glycerol 3-phosphate <=> 3-(Imidazol-4-yl)-2-oxopropyl phosphate. D-erythro-1-(Imidazol-4-yl)glycerol 3-phosphate <=> 3-(Imidazol-4-yl)-2-oxopropyl phosphate + H2O (R03457, EC 4.2.1.19). Catalysed by imidazoleglycerol-phosphate dehydratase: hisB (GXP71_04960).
(7) 3-(Imidazol-4-yl)-2-oxopropyl phosphate <=> L-Histidinol phosphate. L-Histidinol phosphate + 2-Oxoglutarate <=> 3-(Imidazol-4-yl)-2-oxopropyl phosphate + L-Glutamate (R03243, EC 2.6.1.9). Catalysed by histidinol-phosphate aminotransferase: GXP71_04955, GXP71_14025, hisC (GXP71_17630).
(8) L-Histidinol phosphate <=> L-Histidinol. L-Histidinol phosphate + H2O <=> L-Histidinol + Orthophosphate (R03013, EC 3.1.3.15). Catalysed by histidinol-phosphatase: GXP71_02615.
(9) L-Histidinol <=> L-Histidinal. L-Histidinol + NAD+ <=> L-Histidinal + NADH + H+ (R03012, EC 1.1.1.23). Catalysed by histidinol dehydrogenase: hisD (GXP71_04950).
(10) L-Histidinal <=> L-Histidine. L-Histidinal + H2O + NAD+ <=> L-Histidine + NADH + H+ (R01163, EC 1.1.1.23). Catalysed by histidinol dehydrogenase: hisD.

## Lysine biosynthesis, succinyl-DAP pathway, aspartate => lysine (module M00016, complete in this genome)
(1) L-Aspartate <=> 4-Phospho-L-aspartate. ATP + L-Aspartate <=> ADP + 4-Phospho-L-aspartate (R00480, EC 2.7.2.4). Catalysed by aspartate kinase: GXP71_14325.
(2) 4-Phospho-L-aspartate <=> L-Aspartate 4-semialdehyde. L-Aspartate 4-semialdehyde + Orthophosphate + NADP+ <=> 4-Phospho-L-aspartate + NADPH + H+ (R02291, EC 1.2.1.11). Catalysed by aspartate-semialdehyde dehydrogenase: GXP71_14320.
(3) L-Aspartate 4-semialdehyde <=> (2S,4S)-4-Hydroxy-2,3,4,5-tetrahydrodipicolinate. L-Aspartate 4-semialdehyde + Pyruvate <=> (2S,4S)-4-Hydroxy-2,3,4,5-tetrahydrodipicolinate + H2O (R10147, EC 4.3.3.7). Catalysed by 4-hydroxy-tetrahydrodipicolinate synthase: dapA (GXP71_04530), GXP71_05495.
(4) (2S,4S)-4-Hydroxy-2,3,4,5-tetrahydrodipicolinate <=> 2,3,4,5-Tetrahydrodipicolinate. 2,3,4,5-Tetrahydrodipicolinate + NAD+ + H2O <=> (2S,4S)-4-Hydroxy-2,3,4,5-tetrahydrodipicolinate + NADH + H+ (R04198, EC 1.17.1.8). Catalysed by 4-hydroxy-tetrahydrodipicolinate reductase: GXP71_04495. Alternatively: 2,3,4,5-Tetrahydrodipicolinate + NADP+ + H2O <=> (2S,4S)-4-Hydroxy-2,3,4,5-tetrahydrodipicolinate + NADPH + H+ (R04199, EC 1.17.1.8). Catalysed by 4-hydroxy-tetrahydrodipicolinate reductase: GXP71_04495.
(5) 2,3,4,5-Tetrahydrodipicolinate <=> N-Succinyl-2-L-amino-6-oxoheptanedioate. Succinyl-CoA + 2,3,4,5-Tetrahydrodipicolinate + H2O <=> CoA + N-Succinyl-2-L-amino-6-oxoheptanedioate (R04365, EC 2.3.1.117). Catalysed by 2,3,4,5-tetrahydropyridine-2,6-dicarboxylate N-succinyltransferase: dapD (GXP71_01385).
(6) N-Succinyl-2-L-amino-6-oxoheptanedioate <=> N-Succinyl-LL-2,6-diaminoheptanedioate. N-Succinyl-LL-2,6-diaminoheptanedioate + 2-Oxoglutarate <=> N-Succinyl-2-L-amino-6-oxoheptanedioate + L-Glutamate (R04475, EC 2.6.1.17). Catalysed by acetylornithine/N-succinyldiaminopimelate aminotransferase: GXP71_05110; N-succinyldiaminopimelate aminotransferase: GXP71_01655.
(7) N-Succinyl-LL-2,6-diaminoheptanedioate <=> LL-2,6-Diaminoheptanedioate. N-Succinyl-LL-2,6-diaminoheptanedioate + H2O <=> Succinate + LL-2,6-Diaminoheptanedioate (R02734, EC 3.5.1.18). Catalysed by succinyl-diaminopimelate desuccinylase: GXP71_01390.
(8) LL-2,6-Diaminoheptanedioate <=> meso-2,6-Diaminoheptanedioate (R02735, EC 5.1.1.7). Catalysed by diaminopimelate epimerase: GXP71_04690.
(9) meso-2,6-Diaminoheptanedioate <=> L-Lysine. meso-2,6-Diaminoheptanedioate <=> L-Lysine + CO2 (R00451, EC 4.1.1.20). Catalysed by diaminopimelate decarboxylase: lysA (GXP71_01775).

## Methionine biosynthesis, aspartate => homoserine => methionine (module M00017, complete in this genome)
(1) L-Aspartate <=> 4-Phospho-L-aspartate. Reaction R00480 (GXP71_14325), as in step 1 of module M00016.
(2) 4-Phospho-L-aspartate <=> L-Aspartate 4-semialdehyde. Reaction R02291 (GXP71_14320), as in step 2 of module M00016.
(3) L-Aspartate 4-semialdehyde <=> L-Homoserine. L-Homoserine + NAD+ <=> L-Aspartate 4-semialdehyde + NADH + H+ (R01773, EC 1.1.1.3). Catalysed by homoserine dehydrogenase: GXP71_01780. Alternatively: L-Homoserine + NADP+ <=> L-Aspartate 4-semialdehyde + NADPH + H+ (R01775, EC 1.1.1.3). Catalysed by homoserine dehydrogenase: GXP71_01780.
(4) L-Homoserine <=> O-Succinyl-L-homoserine. Succinyl-CoA + L-Homoserine <=> CoA + O-Succinyl-L-homoserine (R01777, EC 2.3.1.46). Catalysed by homoserine O-acetyltransferase/O-succinyltransferase: GXP71_19180.
(5) O-Succinyl-L-homoserine <=> L-Cystathionine. O-Succinyl-L-homoserine + L-Cysteine <=> L-Cystathionine + Succinate (R03260, EC 2.5.1.48). Catalysed by cystathionine gamma-synthase: GXP71_01065, GXP71_09435.
(6) From the product of step 3: L-Homoserine <=> O-Phospho-L-homoserine. ATP + L-Homoserine <=> ADP + O-Phospho-L-homoserine (R01771, EC 2.7.1.39). Catalysed by homoserine kinase: GXP71_01790.
(7) O-Phospho-L-homoserine <=> L-Cystathionine. Reaction R13363. No gene is listed for this step.
(8) L-Cystathionine <=> L-Homocysteine. L-Cystathionine + H2O <=> L-Homocysteine + Ammonia + Pyruvate (R01286, EC 4.4.1.13). Catalysed by cysteine-S-conjugate beta-lyase: GXP71_15835.
(9) L-Homocysteine <=> L-Methionine. 5-Methyltetrahydropteroyltri-L-glutamate + L-Homocysteine <=> Tetrahydropteroyltri-L-glutamate + L-Methionine (R04405, EC 2.1.1.14). Catalysed by 5-methyltetrahydropteroyltriglutamate--homocysteine methyltransferase: metE (GXP71_15830).

## Deoxyribonucleotide biosynthesis, ADP/GDP/CDP/UDP => dATP/dGTP/dCTP/dUTP (module M00053, complete in this genome)
(1) ADP <=> dADP. dADP + Thioredoxin disulfide + H2O <=> Thioredoxin + ADP (R02017, EC 1.17.4.1). Catalysed by ribonucleoside-diphosphate reductase alpha chain: nrdE (GXP71_14745); ribonucleoside-diphosphate reductase beta chain: nrdF (GXP71_14740).
(2) dADP <=> dATP. ATP + dADP <=> ADP + dATP (R01137, EC 2.7.4.6). Catalysed by nucleoside-diphosphate kinase: ndk (GXP71_04240).
(3) New starting compound: GDP <=> dGDP. dGDP + Thioredoxin disulfide + H2O <=> GDP + Thioredoxin (R02019, EC 1.17.4.1). Catalysed by ribonucleoside-diphosphate reductase alpha chain: nrdE; ribonucleoside-diphosphate reductase beta chain: nrdF.
(4) dGDP <=> dGTP. ATP + dGDP <=> ADP + dGTP (R01857, EC 2.7.4.6). Catalysed by nucleoside-diphosphate kinase: ndk.
(5) New starting compound: CDP <=> dCDP. dCDP + Thioredoxin disulfide + H2O <=> Thioredoxin + CDP (R02024, EC 1.17.4.1). Catalysed by ribonucleoside-diphosphate reductase alpha chain: nrdE; ribonucleoside-diphosphate reductase beta chain: nrdF.
(6) dCDP <=> dCTP. ATP + dCDP <=> ADP + dCTP (R02326, EC 2.7.4.6). Catalysed by nucleoside-diphosphate kinase: ndk.
(7) New starting compound: UDP <=> dUDP. dUDP + Thioredoxin disulfide + H2O <=> Thioredoxin + UDP (R02018, EC 1.17.4.1). Catalysed by ribonucleoside-diphosphate reductase alpha chain: nrdE; ribonucleoside-diphosphate reductase beta chain: nrdF.
(8) dUDP <=> dUTP. ATP + dUDP <=> ADP + dUTP (R02331, EC 2.7.4.6). Catalysed by nucleoside-diphosphate kinase: ndk.

## Methylcitrate cycle (module M00982, complete in this genome)
(1) Oxaloacetate + Propanoyl-CoA <=> 2-Methylcitrate. 2-Methylcitrate + CoA <=> Propanoyl-CoA + Oxaloacetate + H2O (R00931, EC 2.3.3.5). Catalysed by 2-methylcitrate synthase: GXP71_03165.
(2) 2-Methylcitrate <=> 2-Methyl-trans-aconitate. Reaction R11263. No gene is listed for this step.
(3) 2-Methyl-trans-aconitate <=> (Z)-But-2-ene-1,2,3-tricarboxylate. Reaction R11264. No gene is listed for this step.
  Alternative to steps 2-3: 2-Methylcitrate <=> (Z)-But-2-ene-1,2,3-tricarboxylate. 2-Methylcitrate <=> (Z)-But-2-ene-1,2,3-tricarboxylate + H2O (R04424, EC 4.2.1.79). Catalysed by 2-methylcitrate dehydratase: GXP71_03175.
(4) (Z)-But-2-ene-1,2,3-tricarboxylate <=> (2S,3R)-3-Hydroxybutane-1,2,3-tricarboxylate. (2S,3R)-3-Hydroxybutane-1,2,3-tricarboxylate <=> (Z)-But-2-ene-1,2,3-tricarboxylate + H2O (R04425, EC 4.2.1.99). Catalysed by aconitate hydratase A / 2-methylisocitrate dehydratase: GXP71_07540.
(5) (2S,3R)-3-Hydroxybutane-1,2,3-tricarboxylate <=> Succinate. (2S,3R)-3-Hydroxybutane-1,2,3-tricarboxylate <=> Pyruvate + Succinate (R00409, EC 4.1.3.30). Catalysed by isocitrate/methylisocitrate lyase: aceA (GXP71_01685); methylisocitrate lyase: prpB (GXP71_03170).
(6) Succinate <=> Fumarate. Reaction R02164 (GXP71_01470, GXP71_13710, GXP71_01465, sdhC, sdhD), as in step 8 of module M00009.
(7) Fumarate <=> (S)-Malate. Reaction R01082 (GXP71_01165), as in step 9 of module M00009.
(8) (S)-Malate <=> Oxaloacetate. Reaction R00342 (GXP71_10725), as in step 10 of module M00009. Alternatively: Reaction R00361 (mqo), as in step 10 of module M00009.

## UDP-MurNAc biosynthesis, Fru-6P => UDP-MurNAc (module M00995, complete in this genome)
(1) D-Fructose 6-phosphate <=> D-Glucosamine 6-phosphate. L-Glutamine + D-Fructose 6-phosphate <=> L-Glutamate + D-Glucosamine 6-phosphate (R00768, EC 2.6.1.16). Catalysed by glutamine---fructose-6-phosphate transaminase (isomerizing): glmS (GXP71_11135).
(2) D-Glucosamine 6-phosphate <=> alpha-D-Glucosamine 1-phosphate. alpha-D-Glucosamine 1-phosphate <=> D-Glucosamine 6-phosphate (R02060, EC 5.4.2.10). Catalysed by phosphoglucosamine mutase: GXP71_11160.
(3) alpha-D-Glucosamine 1-phosphate <=> N-Acetyl-alpha-D-glucosamine 1-phosphate. Acetyl-CoA + alpha-D-Glucosamine 1-phosphate <=> CoA + N-Acetyl-alpha-D-glucosamine 1-phosphate (R05332, EC 2.3.1.157). Catalysed by bifunctional UDP-N-acetylglucosamine pyrophosphorylase / glucosamine-1-phosphate N-acetyltransferase: glmU (GXP71_00745).
(4) N-Acetyl-alpha-D-glucosamine 1-phosphate <=> UDP-N-acetyl-alpha-D-glucosamine. UTP + N-Acetyl-alpha-D-glucosamine 1-phosphate <=> Diphosphate + UDP-N-acetyl-alpha-D-glucosamine (R00416, EC 2.7.7.23). Catalysed by bifunctional UDP-N-acetylglucosamine pyrophosphorylase / glucosamine-1-phosphate N-acetyltransferase: glmU.
(5) UDP-N-acetyl-alpha-D-glucosamine <=> UDP-N-acetyl-3-(1-carboxyvinyl)-D-glucosamine. Phosphoenolpyruvate + UDP-N-acetyl-alpha-D-glucosamine <=> UDP-N-acetyl-3-(1-carboxyvinyl)-D-glucosamine + Orthophosphate (R00660, EC 2.5.1.7). Catalysed by UDP-N-acetylglucosamine 1-carboxyvinyltransferase: murA (GXP71_09450).
(6) UDP-N-acetyl-3-(1-carboxyvinyl)-D-glucosamine <=> UDP-N-acetylmuramate. UDP-N-acetylmuramate + NAD+ <=> UDP-N-acetyl-3-(1-carboxyvinyl)-D-glucosamine + NADH + H+ (R03191, EC 1.3.1.98). Catalysed by UDP-N-acetylmuramate dehydrogenase: GXP71_11500. Alternatively: UDP-N-acetylmuramate + NADP+ <=> UDP-N-acetyl-3-(1-carboxyvinyl)-D-glucosamine + NADPH + H+ (R03192, EC 1.3.1.98). Catalysed by UDP-N-acetylmuramate dehydrogenase: GXP71_11500.

## Glyoxylate cycle (module M00012, complete in this genome)
(1) Acetyl-CoA + Oxaloacetate <=> Citrate. Reaction R00351 (GXP71_01375, GXP71_03165), as in step 1 of module M00009.
(2) Citrate <=> cis-Aconitate. Reaction R01325 (GXP71_07540), as in step 2 of module M00009.
(3) cis-Aconitate <=> Isocitrate. Reaction R01900 (GXP71_07540), as in step 2 of module M00009.
(4) Isocitrate <=> Glyoxylate. Isocitrate <=> Succinate + Glyoxylate (R00479, EC 4.1.3.1). Catalysed by isocitrate/methylisocitrate lyase: aceA.
(5) Acetyl-CoA + Glyoxylate <=> (S)-Malate. (S)-Malate + CoA <=> Acetyl-CoA + H2O + Glyoxylate (R00472, EC 2.3.3.9). Catalysed by malate synthase: aceB (GXP71_01680).
(6) (S)-Malate <=> Oxaloacetate. Reaction R00342 (GXP71_10725), as in step 10 of module M00009.

## Pyrimidine deoxyribonucleotide biosynthesis, UDP => dTTP (module M00938, complete in this genome)
(1) UDP <=> dUDP. Reaction R02018 (nrdE, nrdF), as in step 7 of module M00053.
(2) dUDP <=> dUTP. Reaction R02331 (ndk), as in step 8 of module M00053.
(3) dUTP <=> dUMP. dUTP + H2O <=> dUMP + Diphosphate (R02100, EC 3.6.1.23). Catalysed by dUTP diphosphatase: dut (GXP71_07585).
(4) dUMP <=> dTMP. 5,10-Methylenetetrahydrofolate + dUMP + NADPH + H+ <=> Tetrahydrofolate + dTMP + NADP+ (R06613, EC 2.1.1.148). Catalysed by thymidylate synthase (FAD): GXP71_17115.
(5) dTMP <=> dTDP. ATP + dTMP <=> ADP + dTDP (R02094, EC 2.7.4.9). Catalysed by dTMP kinase: tmk (GXP71_18840).
(6) dTDP <=> dTTP. ATP + dTDP <=> ADP + dTTP (R02093, EC 2.7.4.6). Catalysed by nucleoside-diphosphate kinase: ndk.

## Ornithine-ammonia cycle (module M00978, complete in this genome)
(1) Ammonia <=> L-Glutamine. ATP + L-Glutamate + Ammonia <=> ADP + Orthophosphate + L-Glutamine (R00253, EC 6.3.1.2). Catalysed by glutamine synthetase: glnA (GXP71_07985), GXP71_08070.
(2) L-Glutamine <=> Carbamoyl phosphate. 2 ATP + L-Glutamine + HCO3- + H2O <=> 2 ADP + Orthophosphate + L-Glutamate + Carbamoyl phosphate (R00575, EC 6.3.5.5). Catalysed by carbamoyl-phosphate synthase large subunit: carB (GXP71_06780), GXP71_12380; carbamoyl-phosphate synthase small subunit: carA (GXP71_06785).
(3) Carbamoyl phosphate <=> L-Citrulline. Carbamoyl phosphate + L-Ornithine <=> Orthophosphate + L-Citrulline (R01398, EC 2.1.3.3). Catalysed by ornithine carbamoyltransferase: argF (GXP71_05115).
